Core_model_1_0_0_alpha (Subasree514/Flux_Simulations): tryptophanbiosynthesis
Organism: an organism or community that the file does not name
6 reactions.

1. ANTHRANSYN-RXN:Anthranilate synthase (ANTHRANSYN_RXN_p), EC 4.1.3.27
   Chorismate + L-Glutamine <-> H+ + Anthranilate + Pyruvate + L-Glutamate  (plastid)

2. PRTRANS-RXN:Anthranilate phosphoribosyltransferase (PRTRANS_RXN_p), EC 2.4.2.18
   PPi + N-5-PHOSPHORIBOSYL-ANTHRANILATE <-> Anthranilate + PRPP  (plastid)

3. PRAISOM-RXN:Phosphoribosylanthranilate isomerase (PRAISOM_RXN_p), EC 5.3.1.24
   N-5-PHOSPHORIBOSYL-ANTHRANILATE -> CARBOXYPHENYLAMINO-DEOXYRIBULOSE-P  (plastid)

4. IGPSYN-RXN:NIL (IGPSYN_RXN_p), EC 4.1.1.48
   CARBOXYPHENYLAMINO-DEOXYRIBULOSE-P + H+ -> H2O + CARBON-DIOXIDE + INDOLE-3-GLYCEROL-P  (plastid)

5. RXN0-2381:NIL (RXN0_2381_p), EC 4.1.2.-
   INDOLE-3-GLYCEROL-P <-> Glyceraldehyde3-phosphate + indol  (plastid)

6. RXN0-2382:NIL (RXN0_2382_p), EC 4.2.1.20
   indol + L-Serine -> L-Tryptophan + H2O  (plastid)